A KEGG organism pathway
Organism: Sphingobium sp. EP60837 (Prokaryotes > Bacteria > Alphaproteobacteria > Sphingobium)
Derived from the reference map by orthology, which does not show that the pathway is active here.

Reaction sequence 1:
(1) L-Aspartate => Iminoaspartate. L-Aspartate + Oxygen <=> Iminoaspartate + Hydrogen peroxide (R00481, EC 1.4.3.16). Catalysed by L-aspartate oxidase: nadB (EP837_01021).
(2) Iminoaspartate => Quinolinate. Quinolinate + 2 H2O + Orthophosphate <=> Iminoaspartate + Glycerone phosphate (R04292, EC 2.5.1.72). Catalysed by quinolinate synthase: nadA (EP837_00963).
(3) Quinolinate => Nicotinate D-ribonucleotide. Nicotinate D-ribonucleotide + Diphosphate + CO2 <=> Quinolinate + 5-Phospho-alpha-D-ribose 1-diphosphate (R03348, EC 2.4.2.19). Catalysed by nicotinate-nucleotide pyrophosphorylase (carboxylating): nadC (EP837_00961).
(4) Nicotinate D-ribonucleotide <=> Deamino-NAD+. ATP + Nicotinate D-ribonucleotide <=> Diphosphate + Deamino-NAD+ (R03005, EC 2.7.7.18). Catalysed by nicotinate-nucleotide adenylyltransferase: nadD (EP837_01681).
(5) Deamino-NAD+ => NAD+. ATP + Deamino-NAD+ + Ammonia <=> AMP + Diphosphate + NAD+ (R00189, EC 6.3.1.5). Catalysed by NAD+ synthase: nadE (EP837_01347). Alternatively: ATP + Deamino-NAD+ + L-Glutamine + H2O <=> AMP + Diphosphate + NAD+ + L-Glutamate (R00257, EC 6.3.5.1). Catalysed by NAD+ synthase (glutamine-hydrolysing): qns1 (EP837_03627).

Further reactions:
- Succinate semialdehyde => Succinate. Succinate semialdehyde + NAD+ + H2O <=> Succinate + NADH + H+ (R00713, EC 1.2.1.16). Catalysed by succinate-semialdehyde dehydrogenase / glutarate-semialdehyde dehydrogenase: EP837_00569, EP837_03234, EP837_03782, EP837_03853.
- Succinate semialdehyde => Succinate. Succinate semialdehyde + NADP+ + H2O <=> Succinate + NADPH + H+ (R00714, EC 1.2.1.16, 1.2.1.79). Catalysed by succinate-semialdehyde dehydrogenase / glutarate-semialdehyde dehydrogenase: EP837_00569, EP837_03234, EP837_03782, EP837_03853.
- Nicotinate D-ribonucleotide => Nicotinate D-ribonucleoside. Nicotinate D-ribonucleotide + H2O <=> Nicotinate D-ribonucleoside + Orthophosphate (R03346, EC 3.1.3.5). Catalysed by 5'/3'-nucleotidase: surE (EP837_02317).
- Deamino-NAD+ => Nicotinate D-ribonucleotide. Deamino-NAD+ + H2O <=> AMP + Nicotinate D-ribonucleotide (R03004, EC 3.6.1.22, 3.6.1.9). Catalysed by NAD+ diphosphatase: nudC (EP837_01541); nucleoside triphosphate diphosphatase: mazG (EP837_00217).
- NAD+ => Nicotinamide D-ribonucleotide. NAD+ + H2O <=> AMP + Nicotinamide D-ribonucleotide (R00103, EC 3.6.1.22, 3.6.1.9). Catalysed by NAD+ diphosphatase: nudC; nucleoside triphosphate diphosphatase: mazG.
- Nicotinamide D-ribonucleotide <=> NAD+. ATP + Nicotinamide D-ribonucleotide <=> Diphosphate + NAD+ (R00137, EC 2.7.7.18). Catalysed by nicotinate-nucleotide adenylyltransferase: nadD.
- NAD+ => NADP+. ATP + NAD+ <=> ADP + NADP+ (R00104, EC 2.7.1.23). Catalysed by NAD+ kinase: ppnK (EP837_00409).
- NAD+ => Nicotinamide. NAD+ + Histone N6-acetyl-L-lysine + H2O <=> Nicotinamide + Histone-L-lysine + O-Acetyl-ADP-ribose + H+ (R10633, EC 2.3.1.286). Catalysed by NAD-dependent protein deacetylase/lipoamidase: npdA (EP837_00016).
- NAD+ => Nicotinamide. NAD+ + Protein N6-acetyl-L-lysine + H2O <=> Nicotinamide + Protein lysine + O-Acetyl-ADP-ribose + H+ (R10634, EC 2.3.1.286). Catalysed by NAD-dependent protein deacetylase/lipoamidase: npdA.
- NAD+ <=> NADP+. NADPH + NAD+ + H+ <=> NADP+ + NADH + H+ (R13176, EC 7.1.1.1). Catalysed by proton-translocating NAD(P)+ transhydrogenase subunit alpha: EP837_02140, EP837_02141, EP837_03451; proton-translocating NAD(P)+ transhydrogenase subunit beta: EP837_03452.
- Nicotinamide D-ribonucleotide => Nicotinate D-ribonucleotide. Nicotinamide D-ribonucleotide + H2O <=> Nicotinate D-ribonucleotide + Ammonia (R02322, EC 3.5.1.42). Catalysed by nicotinamide-nucleotide amidase: pncC (EP837_00226), EP837_03626.
- Nicotinamide D-ribonucleotide => Nicotinamide-beta-riboside. Nicotinamide D-ribonucleotide + H2O <=> Nicotinamide-beta-riboside + Orthophosphate (R02323, EC 3.1.3.5). Catalysed by 5'/3'-nucleotidase: surE.

The pathway described above: Nicotinate and nicotinamide metabolism - Sphingobium sp. EP60837
KEGG pathway sphb00760
Class: Metabolism > Metabolism of cofactors and vitamins

Modules complete in this genome:
- NAD biosynthesis, aspartate => quinolinate => NAD (M00115)
